One subsystem of iCBI665 (TrinhLab/ctherm-gem), a genome-scale metabolic model of an organism or community that the file does not name: 5 reactions and 5 genes.
The model file names no subsystems; reactions are grouped by the subsystem or pathway that their identifiers have in BiGG, VMH, KEGG or MetaCyc, so a group may be only a fragment of its pathway.

- ATP + Deamido NAD + L Glutamine + H2O → AMP + L Glutamate + 2 H plus + NAD + PPi in the cytosol_0. Deamido NAD plus L glutamine amido ligase AMP forming (EC 6.3.5.1), encoded by CLO1313_RS09620_CDS_1.
- Phosphate + N Ribosylnicotinamide ⇌ H plus + Nicotinamide + Ribose 1 phosphate in the cytosol_0. N Ribosylnicotinamide orthophosphate ribosyltransferase (EC 2.4.2, 2.4.2.1), encoded by CLO1313_RS05375_CDS_1 or CLO1313_RS11880_CDS_1.
- Nicotinate D ribonucleoside + Phosphate ⇌ H plus + Niacin + Ribose 1 phosphate in the cytosol_0. Nicotinate D ribonucleoside orthophosphate ribosyltransferase (EC 2.4.2.1), encoded by CLO1313_RS05375_CDS_1 or CLO1313_RS11880_CDS_1.
- H2O + Nicotinate ribonucleotide → Nicotinate D ribonucleoside + Phosphate in the cytosol_0. Nicotinate D ribonucleotide phosphohydrolase (EC 3.1.3.-, 3.1.3.5), encoded by CLO1313_RS15375_CDS_1.
- ATP + Nicotinate D ribonucleoside → ADP + H plus + Nicotinate ribonucleotide in the cytosol_0. ATP beta D ribosylnicotinate 5 phosphotransferase (EC 2.7.1.173), encoded by CLO1313_RS08400_CDS_1.

Subsystem: NAD Metabolism